AGORA2 Lachnospiraceae bacterium 9 1 43BFAA: Respiration
Organism: Lachnospiraceae bacterium 9 1 43BFAA
9 reactions and 8 genes.
Reactions are grouped by the subsystem they have in other AGORA2 strains.

reaction | equation | compartment | EC | gene rule | PMID
ATP synthase (four protons for one ATP) | ADP [cytoplasm] + 4 H+ [extracellular] + phosphate [cytoplasm] -> ATP [cytoplasm] + H2O [cytoplasm] + 3 H+ [cytoplasm] | several | 3.6.3.14 | HMPREF0987_RS09730 and unknown genes and HMPREF0987_RS09720 and HMPREF0987_RS09725 and HMPREF0987_RS09735 and HMPREF0987_RS09740 | -
cytochrome oxidase bd (ubiquinol-8: 2 protons) | 2 H+ [cytoplasm] + 0.5 O2 [cytoplasm] + Ubiquinol-8 [cytoplasm] -> H2O [cytoplasm] + 2 H+ [extracellular] + Ubiquinone-8 [cytoplasm] | several | 1.10.3.14 | unknown genes and HMPREF0987_RS08300 and unknown genes | -
NADH dehydrogenase (ubiquinone-8 ) | H+ + NADH + Ubiquinone-8 -> NAD+ + Ubiquinol-8 | cytoplasm | 1.6.5.3 | HMPREF0987_RS07180 | -
Dimethyl sulfoxide reductase (Menaquinol 8) | Dimethyl sulfoxide + Menaquinol 8 -> Dimethyl sulfide + H2O + Menaquinone 8 | cytoplasm | 1.8.5.3 | HMPREF0987_RS13440 and unknown genes | -
NADH dehydrogenase (menaquinone-8 & 0 protons) | H+ + Menaquinone 8 + NADH -> Menaquinol 8 + NAD+ | cytoplasm | 1.6.5.3 | HMPREF0987_RS07180 | -
Trimethylamine N-oxide reductase (menaquinol 8) | H+ + Menaquinol 8 + Trimethylamine N-oxide -> H2O + Menaquinone 8 + trimethylamine | cytoplasm | 1.6.6.9 | unknown genes and HMPREF0987_RS13440 | -
Dimethyl sulfoxide reductase (Demethylmenaquinol 8) | 2-Demethylmenaquinol 8 + Dimethyl sulfoxide -> 2-Demethylmenaquinone 8 + Dimethyl sulfide + H2O | cytoplasm | 1.8.5.3 | unknown gene and HMPREF0987_RS13440 and unknown gene | -
NADH dehydrogenase (demethylmenaquinone-8 & 0 protons) | 2-Demethylmenaquinone 8 + H+ + NADH -> 2-Demethylmenaquinol 8 + NAD+ | cytoplasm | 1.6.5.3 | HMPREF0987_RS07180 | -
Trimethylamine N-oxide reductase (demethylmenaquinol 8) | 2-Demethylmenaquinol 8 + H+ + Trimethylamine N-oxide -> 2-Demethylmenaquinone 8 + H2O + trimethylamine | cytoplasm | 1.6.6.9 | unknown gene and HMPREF0987_RS13440 and unknown gene | -